One subsystem of GCA_000297775.1 (dienerlab/2026_strain_course), a genome-scale metabolic model of an organism or community that the file does not name: 6 reactions and 3 genes.

reaction | equation | compartment | EC | gene rule | PMID
3-aminopropanal:NAD+ oxidoreductase | 2 H+ + NADH + beta-Alanine <=> H2O + NAD + 3-Aminopropanal | cytosol | 1.2.1.3 | JH815515_1_68 or JH815516_1_188 | -
putrescine:2-oxoglutarate aminotransferase | 2-Oxoglutarate + Putrescine => L-Glutamate + 4-Aminobutanal | cytosol | 2.6.1.82 | JH815517_1_131 | -
diamine:2-oxoglutarate aminotransferase | H+ + 2-Oxoglutarate + alpha,omega-Diamine <=> L-Glutamate + omega-Aminoaldehyde | cytosol | 2.6.1.82 | JH815517_1_131 | -
4-aminobutanal:NAD+ 1-oxidoreductase | H2O + NAD + 4-Aminobutanal => 2 H+ + NADH + GABA | cytosol | 1.2.1.3 | JH815515_1_68 or JH815516_1_188 | -
rxn05118 | 4-Aminobutanal <=> H2O + 1-Pyrroline | cytosol | 2.6.1.82 | JH815517_1_131 | -
1-pyrroline dehydrogenase | 2 H2O + NAD + 1-Pyrroline => 2 H+ + NADH + GABA | cytosol | 1.2.1.19 | JH815515_1_68 or JH815516_1_188 | -

Subsystem: putrescine degradation I